Path2Models BMID000000141964: Butirosin and neomycin biosynthesis
Organism: Cyanothece sp. (strain PCC 8802)
3 reactions and 5 genes.
The model assigns no subsystems; reactions are grouped by the KEGG pathway of their KEGG reaction, so a group may be only a fragment of its pathway. Arrows are two-way because the pipeline did not curate directions.

reaction | equation | compartment | EC | gene rule | PMID
ATP:D-glucose 6-phosphotransferase | H(+) + beta-D-glucose 6-phosphate(2-) + ADP <-> ATP + D-glucopyranose | intracellular | 2.7.1.1, 2.7.1.2 | Cyan8802_3364 or Cyan8802_3703 | -
FMNH2:NADP+ oxidoreductase | 2 H(+) + flavin mononucleotide + NADPH <-> FMNH2 + NADP(+) | intracellular | 1.5.1.-, 1.5.1.29, 1.5.1.38, 1.5.1.39 | MetaCyc_GJC3_1217_MONOMER | -
FMNH2:NAD+ oxidoreductase | 2 H(+) + NADH(2-) + flavin mononucleotide <-> FMNH2 + NAD(+) | intracellular | 1.5.1.-, 1.5.1.29, 1.5.1.39, 1.5.1.41, 1.5.1.42 | MetaCyc_GJC3_101_MONOMER or MetaCyc_GJC3_1700_MONOMER | -

Genes: Cyan8802_3364, Cyan8802_3703, MetaCyc_GJC3_1217_MONOMER, MetaCyc_GJC3_101_MONOMER, MetaCyc_GJC3_1700_MONOMER